Reference model reut: Nucleotide Salvage Pathway
Organism: Cupriavidus necator H16
2 reactions and 1 gene.

reaction | equation | compartment | EC | gene rule | PMID
adentylate kinase (GTP) | GTP + AMP + H+ <=> ADP + GDP | cytosol | 2.7.4.3 | H16_A0603 | -
adentylate kinase (ITP) | AMP + ITP + H+ <=> IDP + ADP | cytosol | 2.7.4.3 | H16_A0603 | -